# Cardiolipin Biosynthesis CL(16:0/18:2(9Z,11Z)/22:0/22:0) (SMP0206424)

Organism: Homo sapiens
Category: Metabolite Pathway / Metabolic

## Summary
Cardiolipin (CL) is an important component of the inner mitochondrial membrane where it constitutes about 20% of the total lipid composition. It is essential for the optimal function of numerous enzymes that are involved in mitochondrial energy metabolism (Wikipedia). Cardiolipin biosynthesis occurs mainly in the mitochondria, but there also exists an alternative synthesis route for CDP-diacylglycerol that takes place in the endoplasmic reticulum. This second route may supplement this pathway. All membrane-localized enzymes are coloured dark green in the image. First, dihydroxyacetone phosphate (or glycerone phosphate) from glycolysis is used by the cytosolic enzyme glycerol-3-phosphate dehydrogenase [NAD(+)] to synthesize sn-glycerol 3-phosphate. Second, the mitochondrial outer membrane enzyme glycerol-3-phosphate acyltransferase esterifies an acyl-group to the sn-1 position of sn-glycerol 3-phosphate to form 1-acyl-sn-glycerol 3-phosphate (lysophosphatidic acid or LPA). Third, the enzyme 1-acyl-sn-glycerol-3-phosphate acyltransferase converts LPA into phosphatidic acid (PA or 1,2-diacyl-sn-glycerol 3-phosphate) by esterifying an acyl-group to the sn-2 position of the glycerol backbone. PA is then transferred to the inner mitochondrial membrane to continue cardiolipin synthesis. Fourth, magnesium-dependent phosphatidate cytidylyltransferase catalyzes the conversion of PA into CDP-diacylglycerol. Fifth, CDP-diacylglycerol--glycerol-3-phosphate 3-phosphatidyltransferase synthesizes phosphatidylglycerophosphate (PGP). Sixth, phosphatidylglycerophosphatase and protein-tyrosine phosphatase dephosphorylates PGP to form phosphatidylglycerol (PG). Last, cardiolipin synthase catalyzes the synthesis of cardiolipin by transferring a phosphatidyl group from a second CDP-diacylglycerol to PG. It requires a divalent metal cation cofactor.

## Reactions among these elements
1. Dihydroxyacetone phosphate + NADH => Glycerol 3-phosphate + NAD; catalyst: Glycerol-3-phosphate dehydrogenase [NAD(+)], cytoplasmic (GPD1)

## Proteins
Glycerol-3-phosphate dehydrogenase [NAD(+)], cytoplasmic (GPD1, P21695); 1-Acyl-sn-glycerol-3-phosphate acyltransferase epsilon (AGPAT5, Q9NUQ2); Phosphatidate cytidylyltransferase 2 (CDS2, O95674); CDP-diacylglycerol--glycerol-3-phosphate 3-phosphatidyltransferase, mitochondrial (PGS1, Q32NB8); Phosphatidylglycerophosphatase and protein-tyrosine phosphatase 1 (PTPMT1, Q8WUK0); Cardiolipin synthase (CRLS1, Q9UJA2); Glycerol-3-phosphate acyltransferase

## Genes in the diagram
GPAM

## Metabolites
(9Z,11Z)-Octadecadienoyl-CoA; CDP-DG(22:0/22:0); Coenzyme A; Cytidine monophosphate; Cytidine triphosphate; Dihydroxyacetone phosphate; Glycerol 3-phosphate; Hydrogen Ion; LysoPA(16:0/0:0); NAD; NADH; PG(16:0/16:0); Phosphate; Pyrophosphate; Water

## References
PMID 16678169, PMID 21173190, PMID 22409430, PMID 16460752, PMID 24549054, PMID 7772607, PMID 14702039, PMID 17974005